One subsystem of Lactobacillus_reuteri_CF48_3A_ (opencobra/cobratoolbox), a genome-scale metabolic model of Limosilactobacillus reuteri CF48-3A: 14 reactions and 14 genes.

reaction | equation | compartment | EC | gene rule | PMID
homoserine O-succinyltransferase | L-homoserine + Succinyl-CoA → CoA + O-Succinyl-L-homoserine | cytosol | 2.3.1.46 | 525341.3.peg.189 | -
Serine acetyltransferase (EC 2.3.1.30) | Acetyl-CoA + L-serine → CoA + O-Acetyl-L-serine | cytosol | - | 525341.3.peg.1399 or 525341.3.peg.390 | -
cysteine synthase | Hydrogen sulfide + O-Acetyl-L-serine → H+ + acetate + L-cysteine | cytosol | 2.5.1.47, 2.5.1.65 | 525341.3.peg.188 or 525341.3.peg.602 | -
cysteine synthase (Thiosulfate) | O-Acetyl-L-serine + Reduced thioredoxin + thiosulfate(2-) ⇌ H+ + acetate + L-cysteine + Oxidized thioredoxin + Sulfite | cytosol | - | 525341.3.peg.188 or 525341.3.peg.602 | -
Cysteine Desulfhydrase | H2O + L-cysteine → pyruvate + Ammonium + Hydrogen sulfide | cytosol | 4.4.1.1, 4.4.1.28, 4.4.1.8 | 525341.3.peg.433 | -
2-keto-4-methylthiobutyrate transamination | L-glutamate(1-) + 2-keto-4-methylthiobutyrate → 2-Oxoglutarate + L-methionine | cytosol | 2.6.1.5, 2.6.1.57 | 525341.3.peg.549 | -
methionine adenosyltransferase | H2O + ATP + L-methionine → phosphate + Diphosphate + S-Adenosyl-L-methionine | cytosol | 2.5.1.6 | 525341.3.peg.759 | -
homocysteine S-methyltransferase | S-Adenosyl-L-methionine + L-homocysteine → H+ + S-Adenosyl-L-homocysteine + L-methionine | cytosol | 2.1.1, 2.1.1.10 | 525341.3.peg.1749 | -
S-adenosylhomocysteine nucleosidase reversible | H2O + S-Adenosyl-L-homocysteine ⇌ Adenine + S-Ribosyl-L-homocysteine | cytosol | 3.2.2.9 | 525341.3.peg.1410 | -
S-ribosylhomocysteine cleavage enzyme | S-Ribosyl-L-homocysteine → L-homocysteine + 4,5-dihydroxy-2,3-pentanedione | cytosol | 4.4.1.21 | 525341.3.peg.1195 | -
cystathionine beta-synthase | L-homocysteine + L-serine → H2O + L-cystathionine | cytosol | 4.2.1.22 | 525341.3.peg.602 | -
cystathionine g-lyase | H2O + L-cystathionine → Ammonium + L-cysteine + 2-Oxobutanoate | cytosol | 4.4.1.1 | 525341.3.peg.433 | -
5 methyltetrahydropteroyltriglutamate homocysteine S methyltransferase | L-homocysteine + 5 Methyltetrahydropteroyltri L glutamate → L-methionine + Tetrahydropteroyltri L glutamate | cytosol | - | 525341.3.peg.1222 | -
L-serine ammonia-lyase Glycine, serine and threonine metabolism EC:4.3.1.17 | L-serine → pyruvate + Ammonium | cytosol | - | 525341.3.peg.1228 and 525341.3.peg.1229 | -

Subsystem: Methionine and cysteine metabolism